One subsystem of blankName (saracardoso/Metabolic_Models), a genome-scale metabolic model of Homo sapiens: 4034 reactions and 586 genes (part 10 of 21).

1499. MAR00273
   (7Z)-octadecenoic acid [cytosol] + ATP [cytosol] + H2O [cytosol] → (7Z)-octadecenoic acid [extracellular] + ADP [cytosol] + H+ [cytosol] + Pi [cytosol]
   Genes: ABCA1 Closed in the default model.

1500. MAR00203
   (7Z)-tetradecenoic acid [extracellular] → (7Z)-tetradecenoic acid [cytosol]
   Genes: SLC27A6 or FABP3 or SLC27A1 or CD36 or SLC27A3 or FABP2 or FABP1 or FABP7 or FABP5 or SLC27A4 or FABP6 or FABP4 or FABP12 or FABP9 Closed in the default model.

1501. MAR00207
   (7Z)-tetradecenoic acid [cytosol] + ATP [cytosol] + H2O [cytosol] → (7Z)-tetradecenoic acid [extracellular] + ADP [cytosol] + H+ [cytosol] + Pi [cytosol]
   Genes: ABCA1

1502. MAR00199
   (9E)-tetradecenoic acid [extracellular] → (9E)-tetradecenoic acid [cytosol]
   Genes: SLC27A6 or FABP3 or SLC27A1 or CD36 or SLC27A3 or FABP2 or FABP1 or FABP7 or FABP5 or SLC27A4 or FABP6 or FABP4 or FABP12 or FABP9 Closed in the default model.

1503. MAR00202
   (9E)-tetradecenoic acid [cytosol] + ATP [cytosol] + H2O [cytosol] → (9E)-tetradecenoic acid [extracellular] + ADP [cytosol] + H+ [cytosol] + Pi [cytosol]
   Genes: ABCA1

1504. MAR00416
   (9Z,12Z,15Z,18Z)-TTA [extracellular] → (9Z,12Z,15Z,18Z)-TTA [cytosol]
   Genes: SLC27A6 or FABP3 or SLC27A1 or CD36 or SLC27A3 or FABP2 or FABP1 or FABP7 or FABP5 or SLC27A4 or FABP6 or FABP4 or FABP12 or FABP9 Closed in the default model.

1505. MAR00419
   (9Z,12Z,15Z,18Z)-TTA [cytosol] + ATP [cytosol] + H2O [cytosol] → (9Z,12Z,15Z,18Z)-TTA [extracellular] + ADP [cytosol] + H+ [cytosol] + Pi [cytosol]
   Genes: ABCA1 Closed in the default model.

1506. MAR00368
   (9Z,12Z,15Z,18Z,21Z)-TPA [extracellular] → (9Z,12Z,15Z,18Z,21Z)-TPA [cytosol]
   Genes: SLC27A6 or FABP3 or SLC27A1 or CD36 or SLC27A3 or FABP2 or FABP1 or FABP7 or FABP5 or SLC27A4 or FABP6 or FABP4 or FABP12 or FABP9 Closed in the default model.

1507. MAR00371
   (9Z,12Z,15Z,18Z,21Z)-TPA [cytosol] + ATP [cytosol] + H2O [cytosol] → (9Z,12Z,15Z,18Z,21Z)-TPA [extracellular] + ADP [cytosol] + H+ [cytosol] + Pi [cytosol]
   Genes: ABCA1 Closed in the default model.

1508. MAR00388
   10,13,16,19-docosatetraenoic acid [extracellular] → 10,13,16,19-docosatetraenoic acid [cytosol]
   Genes: SLC27A6 or FABP3 or SLC27A1 or CD36 or SLC27A3 or FABP2 or FABP1 or FABP7 or FABP5 or SLC27A4 or FABP6 or FABP4 or FABP12 or FABP9

1509. MAR00391
   10,13,16,19-docosatetraenoic acid [cytosol] + ATP [cytosol] + H2O [cytosol] → 10,13,16,19-docosatetraenoic acid [extracellular] + ADP [cytosol] + H+ [cytosol] + Pi [cytosol]
   Genes: ABCA1 Closed in the default model.

1510. MAR00436
   10,13,16-docosatriynoic acid [extracellular] → 10,13,16-docosatriynoic acid [cytosol]
   Genes: SLC27A6 or FABP3 or SLC27A1 or CD36 or SLC27A3 or FABP2 or FABP1 or FABP7 or FABP5 or SLC27A4 or FABP6 or FABP4 or FABP12 or FABP9 Closed in the default model.

1511. MAR00439
   10,13,16-docosatriynoic acid [cytosol] + ATP [cytosol] + H2O [cytosol] → 10,13,16-docosatriynoic acid [extracellular] + ADP [cytosol] + H+ [cytosol] + Pi [cytosol]
   Genes: ABCA1

1512. MAR00392
   12,15,18,21-tetracosatetraenoic acid [extracellular] → 12,15,18,21-tetracosatetraenoic acid [cytosol]
   Genes: SLC27A6 or FABP3 or SLC27A1 or CD36 or SLC27A3 or FABP2 or FABP1 or FABP7 or FABP5 or SLC27A4 or FABP6 or FABP4 or FABP12 or FABP9 Closed in the default model.

1513. MAR00395
   12,15,18,21-tetracosatetraenoic acid [cytosol] + ATP [cytosol] + H2O [cytosol] → 12,15,18,21-tetracosatetraenoic acid [extracellular] + ADP [cytosol] + H+ [cytosol] + Pi [cytosol]
   Genes: ABCA1

1514. MAR00384
   13,16,19-docosatrienoic acid [extracellular] → 13,16,19-docosatrienoic acid [cytosol]
   Genes: SLC27A6 or FABP3 or SLC27A1 or CD36 or SLC27A3 or FABP2 or FABP1 or FABP7 or FABP5 or SLC27A4 or FABP6 or FABP4 or FABP12 or FABP9 Closed in the default model.

1515. MAR00387
   13,16,19-docosatrienoic acid [cytosol] + ATP [cytosol] + H2O [cytosol] → 13,16,19-docosatrienoic acid [extracellular] + ADP [cytosol] + H+ [cytosol] + Pi [cytosol]
   Genes: ABCA1

1516. MAR00232
   7-palmitoleic acid [extracellular] → 7-palmitoleic acid [cytosol]
   Genes: SLC27A6 or FABP3 or SLC27A1 or CD36 or SLC27A3 or FABP2 or FABP1 or FABP7 or FABP5 or SLC27A4 or FABP6 or FABP4 or FABP12 or FABP9 Closed in the default model.

1517. MAR00235
   7-palmitoleic acid [cytosol] + ATP [cytosol] + H2O [cytosol] → 7-palmitoleic acid [extracellular] + ADP [cytosol] + H+ [cytosol] + Pi [cytosol]
   Genes: ABCA1 Closed in the default model.

1518. MAR00300
   8,11-eicosadienoic acid [extracellular] → 8,11-eicosadienoic acid [cytosol]
   Genes: SLC27A6 or FABP3 or SLC27A1 or CD36 or SLC27A3 or FABP2 or FABP1 or FABP7 or FABP5 or SLC27A4 or FABP6 or FABP4 or FABP12 or FABP9 Closed in the default model.

1519. MAR00303
   8,11-eicosadienoic acid [cytosol] + ATP [cytosol] + H2O [cytosol] → 8,11-eicosadienoic acid [extracellular] + ADP [cytosol] + H+ [cytosol] + Pi [cytosol]
   Genes: ABCA1 Closed in the default model.

1520. MAR00296
   9-eicosenoic acid [extracellular] → 9-eicosenoic acid [cytosol]
   Genes: SLC27A6 or FABP3 or SLC27A1 or CD36 or SLC27A3 or FABP2 or FABP1 or FABP7 or FABP5 or SLC27A4 or FABP6 or FABP4 or FABP12 or FABP9

1521. MAR00299
   9-eicosenoic acid [cytosol] + ATP [cytosol] + H2O [cytosol] → 9-eicosenoic acid [extracellular] + ADP [cytosol] + H+ [cytosol] + Pi [cytosol]
   Genes: ABCA1 Closed in the default model.

1522. MAR00244
   9-heptadecylenic acid [extracellular] → 9-heptadecylenic acid [cytosol]
   Genes: SLC27A6 or FABP3 or SLC27A1 or CD36 or SLC27A3 or FABP2 or FABP1 or FABP7 or FABP5 or SLC27A4 or FABP6 or FABP4 or FABP12 or FABP9 Closed in the default model.

1523. MAR00247
   9-heptadecylenic acid [cytosol] + ATP [cytosol] + H2O [cytosol] → 9-heptadecylenic acid [extracellular] + ADP [cytosol] + H+ [cytosol] + Pi [cytosol]
   Genes: ABCA1

1524. MAR00412
   adrenic acid [extracellular] → adrenic acid [cytosol]
   Genes: SLC27A6 or FABP3 or SLC27A1 or CD36 or SLC27A3 or FABP2 or FABP1 or FABP7 or FABP5 or SLC27A4 or FABP6 or FABP4 or FABP12 or FABP9

1525. MAR00415
   adrenic acid [cytosol] + ATP [cytosol] + H2O [cytosol] → ADP [cytosol] + adrenic acid [extracellular] + H+ [cytosol] + Pi [cytosol]
   Genes: ABCA1 Closed in the default model.

1526. MAR08944, EC 6.2.1.-
   adrenic acid [extracellular] + Na+ [extracellular] → adrenic acid [cytosol] + Na+ [cytosol]
   Genes: SLC27A6 or SLC27A1 or SLC27A3 or SLC27A4 Closed in the default model.

1527. MAR00312
   behenic acid [extracellular] → behenic acid [cytosol]
   Genes: SLC27A6 or FABP3 or SLC27A1 or CD36 or SLC27A3 or FABP2 or FABP1 or FABP7 or FABP5 or SLC27A4 or FABP6 or FABP4 or FABP12 or FABP9

1528. MAR00317
   ATP [cytosol] + behenic acid [cytosol] + H2O [cytosol] → ADP [cytosol] + behenic acid [extracellular] + H+ [cytosol] + Pi [cytosol]
   Genes: ABCA1 Closed in the default model.

1529. MAR00340
   cerotic acid [extracellular] → cerotic acid [cytosol]
   Genes: SLC27A6 or FABP3 or SLC27A1 or CD36 or SLC27A3 or FABP2 or FABP1 or FABP7 or FABP5 or SLC27A4 or FABP6 or FABP4 or FABP12 or FABP9

1530. MAR00343
   ATP [cytosol] + cerotic acid [cytosol] + H2O [cytosol] → ADP [cytosol] + cerotic acid [extracellular] + H+ [cytosol] + Pi [cytosol]
   Genes: ABCA1 Closed in the default model.

1531. MAR00322
   cis-cetoleic acid [extracellular] → cis-cetoleic acid [cytosol]
   Genes: SLC27A6 or FABP3 or SLC27A1 or CD36 or SLC27A3 or FABP2 or FABP1 or FABP7 or FABP5 or SLC27A4 or FABP6 or FABP4 or FABP12 or FABP9 Closed in the default model.

1532. MAR00325
   ATP [cytosol] + cis-cetoleic acid [cytosol] + H2O [cytosol] → ADP [cytosol] + cis-cetoleic acid [extracellular] + H+ [cytosol] + Pi [cytosol]
   Genes: ABCA1

1533. MAR00318
   cis-erucic acid [extracellular] → cis-erucic acid [cytosol]
   Genes: SLC27A6 or FABP3 or SLC27A1 or CD36 or SLC27A3 or FABP2 or FABP1 or FABP7 or FABP5 or SLC27A4 or FABP6 or FABP4 or FABP12 or FABP9

1534. MAR00321
   ATP [cytosol] + cis-erucic acid [cytosol] + H2O [cytosol] → ADP [cytosol] + cis-erucic acid [extracellular] + H+ [cytosol] + Pi [cytosol]
   Genes: ABCA1 Closed in the default model.

1535. MAR00292
   cis-gondoic acid [extracellular] → cis-gondoic acid [cytosol]
   Genes: SLC27A6 or FABP3 or SLC27A1 or CD36 or SLC27A3 or FABP2 or FABP1 or FABP7 or FABP5 or SLC27A4 or FABP6 or FABP4 or FABP12 or FABP9

1536. MAR00295
   ATP [cytosol] + cis-gondoic acid [cytosol] + H2O [cytosol] → ADP [cytosol] + cis-gondoic acid [extracellular] + H+ [cytosol] + Pi [cytosol]
   Genes: ABCA1 Closed in the default model.

1537. Transport of 11-Cis-Eicosenoate, Active
   ATP [cytosol] + cis-gondoic acid [extracellular] + H2O [cytosol] → ADP [cytosol] + cis-gondoic acid [cytosol] + H+ [cytosol] + Pi [cytosol]
   Genes: SLC27A5 or SLC27A6 or SLC27A1 or SLC27A2 or SLC27A3 or SLC27A4
   Evidence: PMID 16868315, 17901542, 16357361, 17495600 Closed in the default model.

1538. MAR00258
   cis-vaccenic acid [extracellular] → cis-vaccenic acid [cytosol]
   Genes: SLC27A6 or FABP3 or SLC27A1 or CD36 or SLC27A3 or FABP2 or FABP1 or FABP7 or FABP5 or SLC27A4 or FABP6 or FABP4 or FABP12 or FABP9 Closed in the default model.

1539. MAR00261
   ATP [cytosol] + cis-vaccenic acid [cytosol] + H2O [cytosol] → ADP [cytosol] + cis-vaccenic acid [extracellular] + H+ [cytosol] + Pi [cytosol]
   Genes: ABCA1

1540. MAR00376
   DHA [extracellular] → DHA [cytosol]
   Genes: SLC27A6 or FABP3 or SLC27A1 or CD36 or SLC27A3 or FABP2 or FABP1 or FABP7 or FABP5 or SLC27A4 or FABP6 or FABP4 or FABP12 or FABP9 Closed in the default model.

1541. MAR00379
   ATP [cytosol] + DHA [cytosol] + H2O [cytosol] → ADP [cytosol] + DHA [extracellular] + H+ [cytosol] + Pi [cytosol]
   Genes: ABCA1

1542. MAR08945, EC 6.2.1.-
   DHA [extracellular] + Na+ [extracellular] → DHA [cytosol] + Na+ [cytosol]
   Genes: SLC27A6 or SLC27A1 or SLC27A3 or SLC27A4 Closed in the default model.

1543. MAR00364
   DPA [extracellular] → DPA [cytosol]
   Genes: SLC27A6 or FABP3 or SLC27A1 or CD36 or SLC27A3 or FABP2 or FABP1 or FABP7 or FABP5 or SLC27A4 or FABP6 or FABP4 or FABP12 or FABP9

1544. MAR00367
   ATP [cytosol] + DPA [cytosol] + H2O [cytosol] → ADP [cytosol] + DPA [extracellular] + H+ [cytosol] + Pi [cytosol]
   Genes: ABCA1 Closed in the default model.

1545. MAR00282
   eicosanoate [extracellular] → eicosanoate [cytosol]
   Genes: SLC27A6 or FABP3 or SLC27A1 or CD36 or SLC27A3 or FABP2 or FABP1 or FABP7 or FABP5 or SLC27A4 or FABP6 or FABP4 or FABP12 or FABP9

1546. MAR00287
   ATP [cytosol] + eicosanoate [cytosol] + H2O [cytosol] → ADP [cytosol] + eicosanoate [extracellular] + H+ [cytosol] + Pi [cytosol]
   Genes: ABCA1 Closed in the default model.

1547. MAR08942, EC 6.2.1.-
   eicosanoate [extracellular] + Na+ [extracellular] → eicosanoate [cytosol] + Na+ [cytosol]
   Genes: SLC27A6 or SLC27A1 or SLC27A3 or SLC27A4 Closed in the default model.

1548. Uptake of Arachidate
   ATP [cytosol] + CoA [cytosol] + eicosanoate [extracellular] → AMP [cytosol] + eicosanoyl-CoA [cytosol] + PPi [cytosol]
   Evidence: PMID 10518211, 20086080, 12856180, 26635907 Closed in the default model.

1549. Fatty Acid Intracellular Transport
   eicosanoyl-CoA [cytosol] ⇌ eicosanoyl-CoA [peroxisome]

1550. MAR00266
   elaidate [extracellular] → elaidate [cytosol]
   Genes: SLC27A6 or FABP3 or SLC27A1 or CD36 or SLC27A3 or FABP2 or FABP1 or FABP7 or FABP5 or SLC27A4 or FABP6 or FABP4 or FABP12 or FABP9
   Evidence: PMID 12856180, 12883891, 11023036, 1554704, 18021224, 4553030, 793184, 8725559, 8781017, 12739169 Closed in the default model.

1551. MAR00269
   ATP [cytosol] + elaidate [cytosol] + H2O [cytosol] → ADP [cytosol] + elaidate [extracellular] + H+ [cytosol] + Pi [cytosol]
   Genes: ABCA1
   Evidence: PMID 16858612

1552. MAR00360
   EPA [extracellular] → EPA [cytosol]
   Genes: SLC27A6 or FABP3 or SLC27A1 or CD36 or SLC27A3 or FABP2 or FABP1 or FABP7 or FABP5 or SLC27A4 or FABP6 or FABP4 or FABP12 or FABP9

1553. MAR00363
   ATP [cytosol] + EPA [cytosol] + H2O [cytosol] → ADP [cytosol] + EPA [extracellular] + H+ [cytosol] + Pi [cytosol]
   Genes: ABCA1 Closed in the default model.

1554. MAR02575
   EPA [cytosol] ⇌ EPA [peroxisome]

1555. MAR02564
   EPA [cytosol] ⇌ EPA [nucleus]

1556. MAR02585, EC 1.14.99.1
   EPA + H+ + NADPH + O2 → (18R)-HEPE + H2O + NADP+  (cytosol)
   Genes: PTGS2 or PTGS1

1557. Transport (ATP-Dependent) into Extracellular Space, EC 3.6.3.44
   (18R)-HEPE [cytosol] + ATP [cytosol] + H2O [cytosol] → ADP [cytosol] + H+ [cytosol] + Pi [cytosol] + (18R)-HEPE [extracellular]
   Genes: ABCC1 or ABCC4
   Evidence: PMID 18353444, 23945567

1558. MAR02569
   EPA [cytosol] → EPA [endoplasmic reticulum] Closed in the default model.

1559. MAR00308
   henicosanoic acid [extracellular] → henicosanoic acid [cytosol]
   Genes: SLC27A6 or FABP3 or SLC27A1 or CD36 or SLC27A3 or FABP2 or FABP1 or FABP7 or FABP5 or SLC27A4 or FABP6 or FABP4 or FABP12 or FABP9

1560. MAR00311
   ATP [cytosol] + H2O [cytosol] + henicosanoic acid [cytosol] → ADP [cytosol] + H+ [cytosol] + henicosanoic acid [extracellular] + Pi [cytosol]
   Genes: ABCA1 Closed in the default model.

1561. MAR00187
   lauric acid [extracellular] → lauric acid [cytosol]
   Genes: SLC27A6 or FABP3 or SLC27A1 or CD36 or SLC27A3 or FABP2 or FABP1 or FABP7 or FABP5 or SLC27A4 or FABP6 or FABP4 or FABP12 or FABP9
   Evidence: PMID 12856180, 12883891, 11023036, 1554704, 18021224, 4553030, 793184, 8725559, 8781017, 12739169 Closed in the default model.

1562. MAR00190
   ATP [cytosol] + H2O [cytosol] + lauric acid [cytosol] → ADP [cytosol] + H+ [cytosol] + lauric acid [extracellular] + Pi [cytosol]
   Genes: CA12 or CA2 or CA9 or CA14 or CA6 or CA1 or NAE1 or CA3 or ABCA1 or AP1G1 or CA4 or CA7 or CA5B or CA5A or CA8 or CA13
   Evidence: PMID 16858612

1563. MAR00330
   lignocerate [extracellular] → lignocerate [cytosol]
   Genes: SLC27A6 or FABP3 or SLC27A1 or CD36 or SLC27A3 or FABP2 or FABP1 or FABP7 or FABP5 or SLC27A4 or FABP6 or FABP4 or FABP12 or FABP9
   Evidence: PMID 12856180, 12883891, 11023036, 1554704, 18021224, 4553030, 793184, 8725559, 8781017, 12739169

1564. MAR00335
   ATP [cytosol] + H2O [cytosol] + lignocerate [cytosol] → ADP [cytosol] + H+ [cytosol] + lignocerate [extracellular] + Pi [cytosol]
   Genes: ABCA1
   Evidence: PMID 16858612 Closed in the default model.

1565. MAR08946, EC 6.2.1.-
   lignocerate [extracellular] + Na+ [extracellular] → lignocerate [cytosol] + Na+ [cytosol]
   Genes: SLC27A6 or SLC27A1 or SLC27A3 or SLC27A4 Closed in the default model.

1566. Lignocerate Transport by FATP
   ATP [cytosol] + CoA [cytosol] + lignocerate [extracellular] → AMP [cytosol] + PPi [cytosol] + tetracosanoyl-CoA [cytosol]
   Genes: SLC27A1 or SLC27A2 Closed in the default model.

1567. MAR03019
   tetracosanoyl-CoA [cytosol] ⇌ tetracosanoyl-CoA [peroxisome]
   Genes: ABCD1

1568. Transport of Lignocericyl Coenzyme A from Cytosol to Peroxisome.
   ATP [cytosol] + H2O [cytosol] + tetracosanoyl-CoA [cytosol] → ADP [cytosol] + H+ [cytosol] + Pi [cytosol] + tetracosanoyl-CoA [peroxisome]
   Genes: ABCD1 and ABCD2
   Evidence: PMID 17039367, 11248239, 18854420

1569. MAR00396
   linoleate [extracellular] → linoleate [cytosol]
   Genes: SLC27A6 or FABP3 or SLC27A1 or CD36 or SLC27A3 or FABP2 or FABP1 or FABP7 or FABP5 or SLC27A4 or FABP6 or FABP4 or FABP12 or FABP9
   Evidence: PMID 12883891, 12856180, 11023036, 1554704, 18021224, 4553030, 793184, 8725559, 8781017, 12739169 Closed in the default model.

1570. MAR00399
   ATP [cytosol] + H2O [cytosol] + linoleate [cytosol] → ADP [cytosol] + H+ [cytosol] + linoleate [extracellular] + Pi [cytosol]
   Genes: ABCA1
   Evidence: PMID 16858612 Closed in the default model.

1571. Uptake of Linoleic Acid
   ATP [cytosol] + CoA [cytosol] + linoleate [extracellular] → AMP [cytosol] + linoleoyl-CoA [cytosol] + PPi [cytosol]
   Genes: SLC27A4
   Evidence: PMID 10518211, 20086080, 12856180, 26635907

1572. MAR03013
   ATP [cytosol] + H2O [cytosol] + linoleoyl-CoA [cytosol] → ADP [cytosol] + H+ [cytosol] + linoleoyl-CoA [peroxisome] + Pi [cytosol]
   Genes: IDH3G or PDZD4 or ABCD1 or SLC6A8 or PNCK or DUSP9 or SSR4 or SRPK3 or BCAP31 or PLXNB3 or L1CAM
   Evidence: PMID 18619829

1573. Transport Reaction, EC 2.3.1.15
   linoleoyl-CoA [cytosol] ⇌ linoleoyl-CoA [endoplasmic reticulum]
   Evidence: PMID 17466261

1574. MAR00236
   margaric acid [extracellular] → margaric acid [cytosol]
   Genes: SLC27A6 or FABP3 or SLC27A1 or CD36 or SLC27A3 or FABP2 or FABP1 or FABP7 or FABP5 or SLC27A4 or FABP6 or FABP4 or FABP12 or FABP9

1575. MAR00239
   ATP [cytosol] + H2O [cytosol] + margaric acid [cytosol] → ADP [cytosol] + H+ [cytosol] + margaric acid [extracellular] + Pi [cytosol]
   Genes: ABCA1 Closed in the default model.

1576. MAR00304
   mead acid [extracellular] → mead acid [cytosol]
   Genes: SLC27A6 or FABP3 or SLC27A1 or CD36 or SLC27A3 or FABP2 or FABP1 or FABP7 or FABP5 or SLC27A4 or FABP6 or FABP4 or FABP12 or FABP9

1577. MAR00307
   ATP [cytosol] + H2O [cytosol] + mead acid [cytosol] → ADP [cytosol] + H+ [cytosol] + mead acid [extracellular] + Pi [cytosol]
   Genes: ABCA1 Closed in the default model.

1578. MAR00195
   myristic acid [extracellular] → myristic acid [cytosol]
   Genes: SLC27A6 or FABP3 or SLC27A1 or CD36 or SLC27A3 or FABP2 or FABP1 or FABP7 or FABP5 or SLC27A4 or FABP6 or FABP4 or FABP12 or FABP9
   Evidence: PMID 12856180, 12883891, 11023036, 1554704, 18021224, 4553030, 793184, 8725559, 8781017, 12739169 Closed in the default model.

1579. MAR00198
   ATP [cytosol] + H2O [cytosol] + myristic acid [cytosol] → ADP [cytosol] + H+ [cytosol] + myristic acid [extracellular] + Pi [cytosol]
   Genes: ABCA1
   Evidence: PMID 16858612

1580. Uptake of Hexadecanoate
   ATP [cytosol] + CoA [cytosol] + myristic acid [extracellular] → AMP [cytosol] + myristoyl-CoA [cytosol] + PPi [cytosol]
   Evidence: PMID 10518211, 20086080, 12856180, 26635907 Closed in the default model.

1581. MAR00017
   SMCFA-blood-pool → 0.125 butyrate + 0.125 decanoic acid + 0.125 heptylic acid + 0.125 hexanoic acid + 0.125 nonanoic acid + 0.125 octanoic acid + 0.125 undecylic acid + 0.125 valeric acid  (extracellular) Closed in the default model.

1582. MAR00179
   decanoic acid [extracellular] ⇌ decanoic acid [cytosol]
   Genes: SLC27A6 or FABP3 or SLC27A1 or CD36 or SLC27A3 or FABP2 or FABP1 or FABP7 or FABP5 or SLC27A4 or FABP6 or FABP4 or FABP12 or FABP9
   Evidence: PMID 12856180, 12883891, 11023036, 1554704, 18021224, 4553030, 793184, 8725559, 8781017, 12739169

1583. ATP-Binding Cassette (ABC) Tcdb:3.A.1.211.1, EC 1.3.1.27
   ATP [cytosol] + decanoic acid [cytosol] + H2O [cytosol] → ADP [cytosol] + decanoic acid [extracellular] + H+ [cytosol] + Pi [cytosol]
   Genes: ABCA1
   Evidence: PMID 16858612 Closed in the default model.

1584. MAR00170
   heptylic acid [extracellular] → heptylic acid [cytosol]
   Genes: SLC27A6 or FABP3 or SLC27A1 or CD36 or SLC27A3 or FABP2 or FABP1 or FABP7 or FABP5 or SLC27A4 or FABP6 or FABP4 or FABP12 or FABP9 Closed in the default model.

1585. MAR00167
   hexanoic acid [extracellular] ⇌ hexanoic acid [cytosol]
   Genes: SLC27A6 or FABP3 or SLC27A1 or CD36 or SLC27A3 or FABP2 or FABP1 or FABP7 or FABP5 or SLC27A4 or FABP6 or FABP4 or FABP12 or FABP9

1586. MAR00176
   nonanoic acid [extracellular] ⇌ nonanoic acid [cytosol]
   Genes: SLC27A6 or FABP3 or SLC27A1 or CD36 or SLC27A3 or FABP2 or FABP1 or FABP7 or FABP5 or SLC27A4 or FABP6 or FABP4 or FABP12 or FABP9

1587. MAR00173
   octanoic acid [extracellular] ⇌ octanoic acid [cytosol]
   Genes: SLC27A6 or FABP3 or SLC27A1 or CD36 or SLC27A3 or FABP2 or FABP1 or FABP7 or FABP5 or SLC27A4 or FABP6 or FABP4 or FABP12 or FABP9

1588. MAR00183
   undecylic acid [extracellular] → undecylic acid [cytosol]
   Genes: SLC27A6 or FABP3 or SLC27A1 or CD36 or SLC27A3 or FABP2 or FABP1 or FABP7 or FABP5 or SLC27A4 or FABP6 or FABP4 or FABP12 or FABP9 Closed in the default model.

1589. MAR00164
   valeric acid [extracellular] ⇌ valeric acid [cytosol]
   Genes: SLC27A6 or FABP3 or SLC27A1 or CD36 or SLC27A3 or FABP2 or FABP1 or FABP7 or FABP5 or SLC27A4 or FABP6 or FABP4 or FABP12 or FABP9

1590. MAR00440
   phytanic acid [extracellular] → phytanic acid [cytosol]

1591. MAR03478
   phytanic acid [cytosol] → phytanic acid [peroxisome]

1592. MAR00470
   ATP [cytosol] + bile-PC pool [cytosol] + H2O [cytosol] → ADP [cytosol] + bile-PC pool [extracellular] + H+ [cytosol] + Pi [cytosol]
   Genes: ABCB4
   Evidence: PMID 12663868, 16622704, 17404808

1593. MAR00770
   glucosylceramide pool [cytosol] ⇌ glucosylceramide pool [extracellular]
   Genes: GLTP

1594. Endocytosis of Glucosylceramide
   ATP [Golgi apparatus] + glucosylceramide pool [extracellular] + H2O [Golgi apparatus] → ADP [Golgi apparatus] + glucosylceramide pool [Golgi apparatus] + H+ [Golgi apparatus] + Pi [Golgi apparatus] Closed in the default model.

1595. MAR08146
   glucosylceramide pool [cytosol] ⇌ glucosylceramide pool [Golgi apparatus]
   Genes: CERT1

1596. Vesicle Transport of Glucosylceramide from Golgi to Extracellular
   glucosylceramide pool [Golgi apparatus] → glucosylceramide pool [extracellular] Closed in the default model.

1597. Endocytosis of Glucosylceramide
   ATP [lysosome] + glucosylceramide pool [extracellular] + H2O [lysosome] → ADP [lysosome] + glucosylceramide pool [lysosome] + H+ [lysosome] + Pi [lysosome] Closed in the default model.

1598. MAR00769
   glucosylceramide pool [cytosol] ⇌ glucosylceramide pool [lysosome]

1599. MAR00782
   sphingosine-1-phosphate [cytosol] ⇌ sphingosine-1-phosphate [extracellular]

1600. MAR03858
   D-lactate [extracellular] + H+ [extracellular] → D-lactate [cytosol] + H+ [cytosol]
   Genes: SLC16A8 or SLC16A6 or SLC16A7 or SLC16A3 or SLC16A1 or SLC16A4 or SLC16A5

1601. MAR08513
   D-lactate [cytosol] + H+ [cytosol] ⇌ D-lactate [mitochondria] + H+ [mitochondria]
   Genes: SLC16A1

1602. MAR03959
   O2- [cytosol] → O2- [extracellular] Closed in the default model.

1603. MAR03964
   ATP + H2O → ADP + H+ + Pi  (cytosol) Closed in the default model.

1604. MAR04062
   pyridoxal [cytosol] ⇌ pyridoxal [extracellular]
   Evidence: PMID 14977409, 4469603

1605. MAR04063
   pyridoxal-phosphate [cytosol] ⇌ pyridoxal-phosphate [extracellular]
   Evidence: PMID 14977409

1606. MAR04249
   xanthurenate [cytosol] ⇌ xanthurenate [extracellular]
   Evidence: PMID 18124509, 6027578

1607. MAR04432
   methylimidazoleacetic acid [cytosol] ⇌ methylimidazoleacetic acid [extracellular]

1608. MAR04847
   adenine [cytosol] ⇌ adenine [extracellular]
   Genes: SLC29A2
   Evidence: PMID 12838422, 168203, 3728675, 8438778, 12006583, 14747464, 16595656, 17187757, 17279066, 6778226, 7479738, 7419607, 1260500

1609. MAR04848
   hypoxanthine [cytosol] ⇌ hypoxanthine [extracellular]
   Genes: SLC29A2
   Evidence: PMID 12838422, 168203, 3728675, 8438778, 12006583, 14747464, 16595656, 17187757, 17279066, 6778226, 7479738, 7419607, 1260500

1610. MAR04873
   NH3 [cytosol] → NH3 [extracellular]
   Genes: RHAG
   Evidence: PMID 3888072 Closed in the default model.

1611. MAR04882
   uracil [cytosol] ⇌ uracil [extracellular]
   Genes: SLC29A2
   Evidence: PMID 12838422, 168203, 3728675, 8438778, 12006583, 14747464, 16595656, 17187757, 17279066, 6778226, 7479738, 7419607, 1260500

1612. MAR04885
   H2O [cytosol] → H2O [extracellular]
   Genes: AQP6 or SLC5A1 or AQP8 or AQP10 or AQP5 or AQP7 or AQP3 or AQP2 or AQP4 or AQP1 or AQP7B
   Evidence: PMID 3888072, 4684694 Closed in the default model.

1613. MAR04896
   O2 [cytosol] → O2 [extracellular] Closed in the default model.

1614. MAR04910
   3 Na+ [extracellular] + Pi [extracellular] → 3 Na+ [cytosol] + Pi [cytosol]
   Genes: SLC17A2 or SLC17A3 or SLC17A1 or SLC34A1 or SLC17A4 or SLC34A2
   Evidence: PMID 12750889, 12759754, 12806205, 12811560 Closed in the default model.

1615. MAR04911
   3 Na+ [extracellular] + 2 Pi [extracellular] → 3 Na+ [cytosol] + 2 Pi [cytosol]
   Genes: SLC20A1 or SLC20A2

1616. MAR04912
   2 Na+ [extracellular] + Pi [extracellular] → 2 Na+ [cytosol] + Pi [cytosol]
   Genes: SLC20A1 or SLC20A2 or SLC34A3

1617. MAR04919
   CO2 [cytosol] ⇌ CO2 [extracellular]
   Evidence: PMID 3888072, 911815

1618. MAR04938
   3 Na+ [extracellular] + succinate [extracellular] → 3 Na+ [cytosol] + succinate [cytosol]
   Genes: SLC13A3
   Evidence: PMID 12739168, 12915942

1619. MAR04939
   2 Na+ [extracellular] + succinate [extracellular] → 2 Na+ [cytosol] + succinate [cytosol]
   Genes: SLC13A2 Closed in the default model.

1620. MAR04947
   UTP [cytosol] ⇌ UTP [extracellular]
   Evidence: PMID 179827, 9305892

1621. MAR04948
   acetaldehyde [cytosol] ⇌ acetaldehyde [extracellular]

1622. MAR04949
   urea [cytosol] ⇌ urea [extracellular]
   Genes: AQP9 or SLC14A2 or SLC14A1
   Evidence: PMID 10505683, 10747366, 11546670, 12571750, 12856182, 8514890, 9124577

1623. MAR04969
   nicotinamide [cytosol] ⇌ nicotinamide [extracellular]
   Evidence: PMID 17928533

1624. MAR04980
   thymine [cytosol] → thymine [extracellular]
   Genes: SLC29A2
   Evidence: PMID 12838422, 168203, 3728675, 8438778, 12006583, 14747464, 16595656, 17187757, 17279066, 6778226, 7479738, 7419607, 1260500 Closed in the default model.

1625. MAR04985
   guanine [cytosol] → guanine [extracellular]
   Genes: SLC29A2
   Evidence: PMID 12838422, 168203, 3728675, 8438778, 12006583, 14747464, 16595656, 17187757, 17279066, 6778226, 7479738, 7419607, 1260500 Closed in the default model.

1626. MAR04990
   H2S [cytosol] ⇌ H2S [extracellular]

1627. MAR04993
   pyridoxine [cytosol] ⇌ pyridoxine [extracellular]
   Evidence: PMID 14977409

1628. MAR04994
   spermidine [cytosol] ⇌ spermidine [extracellular]
   Genes: SLC22A1
   Evidence: PMID 1526979

1629. MAR04996
   glucosamine [extracellular] → glucosamine [cytosol]
   Genes: SLC2A1 or SLC2A2 or SLC2A4
   Evidence: PMID 12750891

1630. MAR05000
   ethanol [cytosol] ⇌ ethanol [extracellular]

1631. MAR05002
   ribitol [cytosol] ⇌ ribitol [extracellular]
   Evidence: PMID 15234337

1632. MAR05005
   bilirubin [extracellular] + Na+ [extracellular] → bilirubin [cytosol] + Na+ [cytosol]
   Genes: CP
   Evidence: PMID 11023036, 1554704, 18021224, 4553030, 8725559 Closed in the default model.

1633. MAR05009
   NO [cytosol] ⇌ NO [extracellular]

1634. MAR05010
   pyridoxamine [cytosol] ⇌ pyridoxamine [extracellular]
   Evidence: PMID 14977409

1635. MAR05011
   methylglyoxal [cytosol] ⇌ methylglyoxal [extracellular]

1636. MAR05020
   D-3-amino-isobutanoate [cytosol] → D-3-amino-isobutanoate [extracellular]

1637. MAR05023
   NH4+ [cytosol] → NH4+ [extracellular]
   Genes: RHAG Closed in the default model.

1638. MAR05198
   albumin [cytosol] → albumin [extracellular]
   Evidence: PMID 15843442, 2396980, 3578517, 9160046 Closed in the default model.

1639. MAR05197
   albumin [extracellular] → albumin [lysosome]
   Evidence: PMID 15843442, 2396980, 3578517, 9160046 Closed in the default model.

1640. MAR05200
   antichymotrypsin [cytosol] → antichymotrypsin [extracellular] Closed in the default model.

1641. MAR05199
   antichymotrypsin [extracellular] → antichymotrypsin [lysosome] Closed in the default model.

1642. MAR05202
   antitrypsin [cytosol] ⇌ antitrypsin [extracellular]
   Evidence: PMID 12023832, 15843442, 2396980, 3578517, 7544533, 9160046

1643. MAR05201
   antitrypsin [extracellular] → antitrypsin [lysosome]
   Evidence: PMID 12023832, 15843442, 2396980, 3578517, 7544533, 9160046 Closed in the default model.

1644. MAR05206
   apoA1 [cytosol] ⇌ apoA1 [extracellular]
   Evidence: PMID 15976321, 16680030

1645. MAR05204
   apoA1 [extracellular] → apoA1 [lysosome]
   Evidence: PMID 12006608 Closed in the default model.

1646. MAR05213
   fibrinogen [cytosol] → fibrinogen [extracellular]
   Evidence: PMID 10766195, 11460506, 18676163, 2695254 Closed in the default model.

1647. MAR05212
   fibrinogen [extracellular] → fibrinogen [lysosome]
   Evidence: PMID 10766195, 11460506, 18676163, 2695254 Closed in the default model.

1648. MAR05215
   haptoglobin [cytosol] → haptoglobin [extracellular] Closed in the default model.

1649. MAR05214
   haptoglobin [extracellular] → haptoglobin [lysosome] Closed in the default model.

1650. MAR05216
   plasminogen [cytosol] → plasminogen [extracellular] Closed in the default model.

1651. MAR05217
   plasminogen [extracellular] → plasminogen [lysosome] Closed in the default model.

1652. MAR05219
   prothrombin [cytosol] → prothrombin [extracellular] Closed in the default model.

1653. MAR05218
   prothrombin [extracellular] → prothrombin [lysosome] Closed in the default model.

1654. MAR05221
   MAM00186c [cytosol] ⇌ MAM00186s [extracellular]

1655. MAR05220
   MAM00186s [extracellular] → MAM00186l [lysosome] Closed in the default model.

1656. MAR05231
   LPL [cytosol] → LPL [extracellular] Closed in the default model.

1657. MAR05232
   HDL remnant [extracellular] → HDL remnant [lysosome] Closed in the default model.

1658. MAR05236
   HDL [endoplasmic reticulum] → HDL [extracellular] Closed in the default model.

1659. MAR05237
   LDL remnant [extracellular] → LDL remnant [lysosome]

1660. MAR05240
   LDL [endoplasmic reticulum] → LDL [extracellular] Closed in the default model.

1661. MAR05246
   chylomicron remnant [extracellular] → chylomicron remnant [lysosome]
   Genes: LDLR

1662. MAR05295, EC 3.6.3.9
   ATP [cytosol] + H2O [cytosol] + K+ [extracellular] + Na+ [cytosol] → ADP [cytosol] + H+ [cytosol] + K+ [cytosol] + Na+ [extracellular] + Pi [cytosol]
   Genes: (ATP1B4 and FXYD2 and ATP1A1) or (ATP1A2 and ATP1B2 and FXYD2) or (ATP1A2 and ATP1B3 and FXYD2) or (ATP1B4 and ATP1A3 and FXYD2) or (ATP1A3 and FXYD2 and ATP1B1) or (ATP1A3 and ATP1B2 and FXYD2) or (ATP1B3 and ATP1A3 and FXYD2) or (ATP1B4 and ATP1A4 and FXYD2) or (ATP1A4 and FXYD2 and ATP1B1) or (ATP1B2 and ATP1A4 and FXYD2) or (ATP1B3 and ATP1A4 and FXYD2) or (FXYD2 and ATP1B1 and ATP1A1) or (ATP1B2 and FXYD2 and ATP1A1) or (ATP1B3 and FXYD2 and ATP1A1) or (ATP1A2 and ATP1B4 and FXYD2) or (ATP1A2 and FXYD2 and ATP1B1)
   Evidence: PMID 2835623, 6258180 Closed in the default model.

1663. MAR05296
   methanol [cytosol] ⇌ methanol [extracellular]

1664. MAR05303
   ATP [cytosol] ⇌ ATP [extracellular]
   Evidence: PMID 10913128, 11147574, 11557556, 12269403, 14613890, 15210701, 15958381, 17124168, 179827, 18697206, 3031070, 3244197, 9305892

1665. MAR05413
   H+ [extracellular] + Pi [extracellular] → H+ [cytosol] + Pi [cytosol]
   Genes: SLC20A1 or SLC20A2

1666. MAR05429
   ATP [cytosol] + H2O [cytosol] + 2 K+ [extracellular] + 3 Na+ [cytosol] → ADP [cytosol] + H+ [cytosol] + 2 K+ [cytosol] + 3 Na+ [extracellular] + Pi [cytosol]
   Genes: (ATP1B4 and FXYD2 and ATP1A1) or (ATP1A2 and ATP1B2 and FXYD2) or (ATP1A2 and ATP1B3 and FXYD2) or (ATP1B4 and ATP1A3 and FXYD2) or (ATP1A3 and FXYD2 and ATP1B1) or (ATP1A3 and ATP1B2 and FXYD2) or (ATP1B3 and ATP1A3 and FXYD2) or (ATP1B4 and ATP1A4 and FXYD2) or (ATP1A4 and FXYD2 and ATP1B1) or (ATP1B2 and ATP1A4 and FXYD2) or (ATP1B3 and ATP1A4 and FXYD2) or (FXYD2 and ATP1B1 and ATP1A1) or (ATP1B2 and FXYD2 and ATP1A1) or (ATP1B3 and FXYD2 and ATP1A1) or (ATP1A2 and ATP1B4 and FXYD2) or (ATP1A2 and FXYD2 and ATP1B1) Closed in the default model.

1667. MAR05430
   H+ [cytosol] + Na+ [extracellular] → H+ [extracellular] + Na+ [cytosol]
   Genes: SLC9A3 or SLC9A1 or SLC9A2 or SLC9A5 or SLC9A4 or SLC9A9 Closed in the default model.

1668. MAR05433
   K+ [cytosol] → K+ [extracellular]
   Genes: (ABCC8 and KCNJ8) or (ABCC9 and KCNJ8) or (ABCC8 and KCNJ11) or (ABCC9 and KCNJ11) Closed in the default model.

1669. MAR05435
   2 Na+ [extracellular] + taurolithocholate [extracellular] → 2 Na+ [cytosol] + taurolithocholate [cytosol]
   Genes: SLC10A1 or SLC10A2
   Evidence: PMID 11076396, 11819755, 17404808, 6384004 Closed in the default model.

1670. MAR05436
   glycolithocholate [extracellular] + 2 Na+ [extracellular] → glycolithocholate [cytosol] + 2 Na+ [cytosol]
   Genes: SLC10A1 or SLC10A2
   Evidence: PMID 11076396, 11819755, 17404808, 6384004

1671. MAR05437
   2 Na+ [extracellular] + tauroursodeoxycholate [extracellular] → 2 Na+ [cytosol] + tauroursodeoxycholate [cytosol]
   Genes: SLC10A1 or SLC10A2
   Evidence: PMID 11076396, 11819755, 17404808, 6384004 Closed in the default model.

1672. MAR05438
   glycoursodeoxycholate [extracellular] + 2 Na+ [extracellular] → glycoursodeoxycholate [cytosol] + 2 Na+ [cytosol]
   Genes: SLC10A1 or SLC10A2
   Evidence: PMID 11076396, 11819755, 17404808, 6384004 Closed in the default model.

1673. MAR05440
   bilirubin [extracellular] → bilirubin [cytosol]
   Evidence: PMID 12883891, 12856180, 11023036, 1554704, 18021224, 4553030, 793184, 8725559, 8781017, 12739169 Closed in the default model.

1674. MAR05993
   citrate [extracellular] + H+ [extracellular] → citrate [cytosol] + H+ [cytosol] Closed in the default model.

1675. MAR05994
   citrate [extracellular] + Na+ [extracellular] → citrate [cytosol] + Na+ [cytosol]
   Genes: SLC13A2 or SLC13A5

1676. MAR05995
   citrate [extracellular] + 2 Na+ [extracellular] → citrate [cytosol] + 2 Na+ [cytosol]
   Genes: SLC13A2 Closed in the default model.

1677. MAR05996
   citrate [extracellular] + 3 Na+ [extracellular] → citrate [cytosol] + 3 Na+ [cytosol]
   Genes: SLC7A6 or SLC13A3
   Evidence: PMID 12739168, 12915942 Closed in the default model.

1678. MAR05997
   citrate [extracellular] + 4 Na+ [extracellular] → citrate [cytosol] + 4 Na+ [cytosol]
   Genes: SLC13A5
   Evidence: PMID 12915942 Closed in the default model.

1679. MAR06057
   Na+ [extracellular] + Pi [extracellular] → Na+ [cytosol] + Pi [cytosol]
   Genes: SLC17A1
   Evidence: PMID 12811560 Closed in the default model.

1680. MAR06247
   prostaglandin F2alpha [extracellular] → prostaglandin F2alpha [cytosol]
   Genes: SLC22A2 or SLC22A3 or SLCO2A1 or SLC22A1
   Evidence: PMID 12883891, 12856180, 11023036, 1554704, 18021224, 4553030, 793184, 8725559, 8781017, 12739169 Closed in the default model.

1681. MAR06252
   20-hydroxy-arachidonate [cytosol] → 20-hydroxy-arachidonate [extracellular]
   Evidence: PMID 12883891, 12856180, 11023036, 1554704, 18021224, 4553030, 793184, 8725559, 8781017, 12739169 Closed in the default model.

1682. MAR06266
   prostaglandin D2 [extracellular] → prostaglandin D2 [cytosol]
   Genes: SLCO2A1
   Evidence: PMID 12883891, 12856180, 11023036, 1554704, 18021224, 4553030, 793184, 8725559, 8781017, 12739169 Closed in the default model.

1683. MAR06406
   ATP [cytosol] + H2O [cytosol] + lipoic acid [extracellular] + 2 Na+ [extracellular] → ADP [cytosol] + H+ [cytosol] + lipoic acid [cytosol] + 2 Na+ [cytosol] + Pi [cytosol]
   Genes: SLC5A6
   Evidence: PMID 16415531

1684. MAR06424
   alpha-tocotrienol [cytosol] ⇌ alpha-tocotrienol [extracellular]

1685. MAR06439
   gamma-tocotrienol [extracellular] → gamma-tocotrienol [cytosol]

1686. MAR06440
   gamma-tocotrienol [cytosol] → gamma-tocotrienol [endoplasmic reticulum] Closed in the default model.

1687. MAR06462
   gamma-tocopherol [cytosol] ⇌ gamma-tocopherol [extracellular]

1688. MAR06474
   alpha-tocopherol [cytosol] ⇌ alpha-tocopherol [extracellular]
   Genes: NPC1L1 and SCARB1

1689. MAR06512
   FAD [cytosol] ⇌ FAD [extracellular]
   Genes: MTREX or PHPT1 or MTMR1 or PLPP1 or TRNT1 or MTMR2 or SGPP1 or MTMR6 or PLPP2 or PLPP3 or SGPP2
   Evidence: PMID 14977409, 17466261

1690. MAR06516
   hydrogen-cyanide [cytosol] ⇌ hydrogen-cyanide [extracellular]

1691. MAR06628
   retinol [extracellular] → retinol [cytosol]
   Genes: (RBP1 and STRA6 and RBP4) or (RBP2 and STRA6 and RBP4)

1692. MAR06629
   retinol [cytosol] ⇌ retinol [endoplasmic reticulum]

1693. MAR07109
   benzo[a]pyrene [extracellular] → benzo[a]pyrene [cytosol] Closed in the default model.

1694. MAR07111
   naphthalene [extracellular] → naphthalene [cytosol] Closed in the default model.

1695. MAR07113
   aflatoxin B1 [extracellular] → aflatoxin B1 [cytosol] Closed in the default model.

1696. MAR07115
   trichloroethene [extracellular] → trichloroethene [cytosol] Closed in the default model.

1697. MAR07117
   bromobenzene [extracellular] → bromobenzene [cytosol] Closed in the default model.

1698. MAR07119
   7,12-dimethylbenz[a]anthracene [extracellular] → 7,12-dimethylbenz[a]anthracene [cytosol] Closed in the default model.

1699. MAR07121
   4-(n-nitrosomethylamino)-1-(3-pyridyl)-1-butanone [extracellular] → 4-(n-nitrosomethylamino)-1-(3-pyridyl)-1-butanone [cytosol]

1700. MAR07123
   1-nitronaphthalene [extracellular] → 1-nitronaphthalene [cytosol] Closed in the default model.

1701. MAR07125
   1,1-dichloroethylene [extracellular] → 1,1-dichloroethylene [cytosol] Closed in the default model.

Subsystem: Transport reactions